Transport, extracellular in an organism or community that the file does not name
Subsystem of YK0002 (franciscozorrilla/melanie_screen_GEMs), a genome-scale metabolic model of an organism or community that the file does not name. It holds 41 reactions and 33 genes.
The model file names no subsystems; reactions are grouped by the subsystem or pathway that their identifiers have in BiGG, VMH, KEGG or MetaCyc, so a group may be only a fragment of its pathway.

1. Acetaldehyde reversible transport (ACALDt)
   Acetaldehyde [extracellular space] ⇌ Acetaldehyde [cytosol]
   Genes: none (spontaneous)

2. N-acetyl-D-mannosamine transport via PTS (ACMANApts)
   Phosphoenolpyruvate [cytosol] + N-Acetyl-D-mannosamine [extracellular space] → N-Acetyl-D-mannosamine 6-phosphate [cytosol] + Pyruvate [cytosol]
   Genes: NZ_CP030105_1_163 and NZ_CP030105_1_164 and NZ_CP030105_1_165

3. Alpha ketoglutaratemalate transporter (AKGMAL)
   2-Oxoglutarate [cytosol] + L-Malate [extracellular space] ⇌ L-Malate [cytosol] + 2-Oxoglutarate [extracellular space]
   Genes: NZ_CP030105_1_542

4. L alanine reversible transport via proton symport (ALAt2r)
   L-Alanine [extracellular space] + H+ [extracellular space] ⇌ L-Alanine [cytosol] + H+ [cytosol]
   Genes: NZ_CP030105_1_2395

5. L arganine reversible transport via proton symport (ARGt2r)
   L-Arginine [extracellular space] + H+ [extracellular space] → L-Arginine [cytosol] + H+ [cytosol]
   Genes: NZ_CP030105_1_2346

6. Butyrate transport via proton symport, reversible (BUTt2r)
   Butyrate (n-C4:0) [extracellular space] + H+ [extracellular space] ⇌ Butyrate (n-C4:0) [cytosol] + H+ [cytosol]

7. Choline transport via proton symport (CHLt2)
   Choline [extracellular space] + H+ [extracellular space] ⇌ Choline [cytosol] + H+ [cytosol]
   Genes: NZ_CP030105_1_2385

8. CO2 transporter via diffusion (CO2t)
   CO2 [extracellular space] ⇌ CO2 [cytosol]
   Genes: none (spontaneous)

9. Carnitine/butyrobetaine antiporter (CRNt7)
   Gamma-butyrobetaine [cytosol] + L-Carnitine [extracellular space] → L-Carnitine [cytosol] + Gamma-butyrobetaine [extracellular space]

10. Cytidine transport in via sodium symport (CYTDt4)
   Cytidine [extracellular space] + Sodium [extracellular space] → Cytidine [cytosol] + Sodium [cytosol]
   Genes: NZ_CP030105_1_2286

11. D lactate transport via proton symport (D_LACt2)
   H+ [extracellular space] + D-Lactate [extracellular space] ⇌ H+ [cytosol] + D-Lactate [cytosol]
   Genes: NZ_CP030105_1_1257

12. Deoxyribose transport via ABC system (DRIBabc)
   ATP [cytosol] + H2O [cytosol] + Deoxyribose [extracellular space] → ADP [cytosol] + H+ [cytosol] + Phosphate [cytosol] + Deoxyribose [cytosol]
   Genes: NZ_CP030105_1_1183

13. Ethanolamine transport via diffusion  extracellular (ETHAt)
   Ethanolamine [extracellular space] ⇌ Ethanolamine [cytosol]

14. Formate transport via diffusion (FORt)
   Formate [extracellular space] ⇌ Formate [cytosol]

15. Fructose transport via PEP:Pyr PTS (f6p generating) (FRUpts2)
   Phosphoenolpyruvate [cytosol] + D-Fructose [extracellular space] → D-Fructose 6-phosphate [cytosol] + Pyruvate [cytosol]
   Genes: NZ_CP030105_1_163 and NZ_CP030105_1_164 and NZ_CP030105_1_165

16. D-glucose transport in via proton symport (GLCt2)
   D-Glucose [extracellular space] + H+ [extracellular space] → D-Glucose [cytosol] + H+ [cytosol]
   Genes: NZ_CP030105_1_2370

17. Glyceraldehyde facilitated diffusion (GLYALDt)
   D-Glyceraldehyde [extracellular space] ⇌ D-Glyceraldehyde [cytosol]
   Genes: NZ_CP030105_1_2480 or NZ_CP030105_1_2993

18. Glycerol transport via channel (GLYCt)
   Glycerol [cytosol] ⇌ Glycerol [extracellular space]
   Genes: NZ_CP030105_1_2461 or NZ_CP030105_1_2480 or NZ_CP030105_1_2993

19. Glycine reversible transport via proton symport (GLYt2r)
   Glycine [extracellular space] + H+ [extracellular space] ⇌ Glycine [cytosol] + H+ [cytosol]
   Genes: NZ_CP030105_1_1220 or NZ_CP030105_1_2395 or NZ_CP030105_1_2770

20. Guanine reversible transport via proton symport (GUAt2r)
   Guanine [extracellular space] + H+ [extracellular space] → Guanine [cytosol] + H+ [cytosol]
   Genes: NZ_CP030105_1_343

21. H2O transport via diffusion (H2Ot)
   H2O [extracellular space] ⇌ H2O [cytosol]
   Genes: NZ_CP030105_1_2480 (can also be spontaneous)

22. H2St
   Hydrogen sulfide [extracellular space] ⇌ Hydrogen sulfide [cytosol]
   Genes: none (spontaneous)

23. Hypoxanthine reversible transport via proton symport (HXANt2r)
   H+ [extracellular space] + Hypoxanthine [extracellular space] → H+ [cytosol] + Hypoxanthine [cytosol]
   Genes: NZ_CP030105_1_343

24. Potassium reversible transport  via proton symport (Kt2r)
   H+ [extracellular space] + Potassium [extracellular space] → H+ [cytosol] + Potassium [cytosol]
   Genes: NZ_CP030105_1_1504 or NZ_CP030105_1_1505 or NZ_CP030105_1_2348

25. L lysine reversible transport via proton symport (LYSt2r)
   H+ [extracellular space] + L-Lysine [extracellular space] → H+ [cytosol] + L-Lysine [cytosol]
   Genes: NZ_CP030105_1_472

26. Maltopentaose transport via ABC system (MALTPTabc)
   ATP [cytosol] + H2O [cytosol] + Maltopentaose [extracellular space] → ADP [cytosol] + H+ [cytosol] + Maltopentaose [cytosol] + Phosphate [cytosol]
   Genes: NZ_CP030105_1_719

27. Maltotetraose transport via ABC system (MALTTTRabc), EC 3.6.3
   ATP [cytosol] + H2O [cytosol] + Maltotetraose [extracellular space] → ADP [cytosol] + H+ [cytosol] + Maltotetraose [cytosol] + Phosphate [cytosol]
   Genes: NZ_CP030105_1_719

28. Melibiose transport in via symport (MELIBt2)
   H+ [extracellular space] + Melibiose [extracellular space] → H+ [cytosol] + Melibiose [cytosol]
   Genes: NZ_CP030105_1_2500

29. Sodium proton antiporter  HNA is 11 (NAt3_1)
   Sodium [cytosol] + H+ [extracellular space] → H+ [cytosol] + Sodium [extracellular space]
   Genes: NZ_CP030105_1_2833 or NZ_CP030105_1_315 or NZ_CP030105_1_388

30. Sodium proton antiporter (H:NA is 1.5) (NAt3_15)
   2 Sodium [cytosol] + 3 H+ [extracellular space] → 3 H+ [cytosol] + 2 Sodium [extracellular space]
   Genes: NZ_CP030105_1_1801

31. Ammonia reversible transport (NH4t)
   Ammonium [extracellular space] ⇌ Ammonium [cytosol]
   Genes: NZ_CP030105_1_2973 (can also be spontaneous)

32. NMN permease (NMNP)
   NMN [extracellular space] → NMN [cytosol]
   Genes: NZ_CP030105_1_144

33. O2 transport  diffusion (O2t)
   O2 [extracellular space] ⇌ O2 [cytosol]
   Genes: none (spontaneous)

34. Pantothenate sodium symporter (PNTOt4)
   Sodium [extracellular space] + (R)-Pantothenate [extracellular space] ⇌ Sodium [cytosol] + (R)-Pantothenate [cytosol]

35. L proline reversible transport via proton symport (PROt2r)
   H+ [extracellular space] + L-Proline [extracellular space] ⇌ H+ [cytosol] + L-Proline [cytosol]
   Genes: NZ_CP030105_1_2563

36. Putrescine/ornithine antiporter (PTRCORNt7)
   Ornithine [cytosol] + Putrescine [extracellular space] ⇌ Putrescine [cytosol] + Ornithine [extracellular space]
   Genes: NZ_CP030105_1_375

37. Spermidine transport out via proton antiport (SPMDt3)
   Spermidine [cytosol] + H+ [extracellular space] → H+ [cytosol] + Spermidine [extracellular space]
   Genes: NZ_CP030105_1_276

38. Thymidine transport in via sodium symport (THMDt4)
   Sodium [extracellular space] + Thymidine [extracellular space] → Sodium [cytosol] + Thymidine [cytosol]
   Genes: NZ_CP030105_1_2286

39. Urea transport via facilitate diffusion (UREAt)
   Urea [extracellular space] ⇌ Urea [cytosol]
   Genes: NZ_CP030105_1_2480 or NZ_CP030105_1_2993

40. Uridine transport in via sodium symport (URIt4)
   Sodium [extracellular space] + Uridine [extracellular space] → Sodium [cytosol] + Uridine [cytosol]
   Genes: NZ_CP030105_1_2286

41. Xanthine reversible transport (XANt)
   Xanthine [extracellular space] ⇌ Xanthine [cytosol]
   Genes: NZ_CP030105_1_1875

Genes: NZ_CP030105_1_163, NZ_CP030105_1_164, NZ_CP030105_1_165, NZ_CP030105_1_542, NZ_CP030105_1_2395, NZ_CP030105_1_2346, NZ_CP030105_1_2385, NZ_CP030105_1_2286, NZ_CP030105_1_1257, NZ_CP030105_1_1183, NZ_CP030105_1_2370, NZ_CP030105_1_2480, NZ_CP030105_1_2993, NZ_CP030105_1_2461, NZ_CP030105_1_1220, NZ_CP030105_1_2770, NZ_CP030105_1_343, NZ_CP030105_1_1504, NZ_CP030105_1_1505, NZ_CP030105_1_2348, NZ_CP030105_1_472, NZ_CP030105_1_719, NZ_CP030105_1_2500, NZ_CP030105_1_2833, NZ_CP030105_1_315, NZ_CP030105_1_388, NZ_CP030105_1_1801, NZ_CP030105_1_2973, NZ_CP030105_1_144, NZ_CP030105_1_2563, NZ_CP030105_1_375, NZ_CP030105_1_276, NZ_CP030105_1_1875